Transport in an organism or community that the file does not name (part 2 of 2)
Subsystem of GCF_964247825.1 (pascalaldo/bigg_models_data), a genome-scale metabolic model of an organism or community that the file does not name. It holds 148 reactions and 175 genes.
The model file names no subsystems; reactions are grouped by the subsystem or pathway that their identifiers have in BiGG, VMH, KEGG or MetaCyc, so a group may be only a fragment of its pathway.

reaction | equation | compartment | EC | gene rule | PMID
L leucine reversible transport via proton symport | H+ [extracellular space] + L-Leucine [extracellular space] -> H+ [cytosol] + L-Leucine [cytosol] | several | - | CLOINNGCF_964247825_04840 or CLOINNGCF_964247825_16850 or (CLOINNGCF_964247825_04835 and CLOINNGCF_964247825_04840) | -
Tripeptide transport | ATP [cytosol] + H2O [cytosol] + Lysine-glutamine-glycine tripeptide [extracellular space] -> ADP [cytosol] + H+ [cytosol] + Lysine-glutamine-glycine tripeptide [cytosol] + Phosphate [cytosol] | several | - | - | -
MALTHPabc | ATP [cytosol] + H2O [cytosol] + Maltoheptaose [extracellular space] -> ADP [cytosol] + H+ [cytosol] + Maltoheptaose [cytosol] + Phosphate [cytosol] | several | - | CLOINNGCF_964247825_04850 | -
Maltohexaose transport via ABC system | ATP [cytosol] + H2O [cytosol] + Maltohexaose [extracellular space] -> ADP [cytosol] + H+ [cytosol] + Maltohexaose [cytosol] + Phosphate [cytosol] | several | - | CLOINNGCF_964247825_04695 | -
Maltotriose transport via ABC system | ATP [cytosol] + H2O [cytosol] + Maltotriose [extracellular space] -> ADP [cytosol] + H+ [cytosol] + Maltotriose [cytosol] + Phosphate [cytosol] | several | 3.6.3 | CLOINNGCF_964247825_04695 | -
Maltose transport via ABC system | ATP [cytosol] + H2O [cytosol] + Maltose [extracellular space] -> ADP [cytosol] + H+ [cytosol] + Maltose [cytosol] + Phosphate [cytosol] | several | 3.6.3.19 | CLOINNGCF_964247825_04695 or CLOINNGCF_964247825_04850 or (CLOINNGCF_964247825_03855 and CLOINNGCF_964247825_04710) or (CLOINNGCF_964247825_04415 and CLOINNGCF_964247825_04420 and CLOINNGCF_964247825_16910) | -
Maltose transport via PEP:Pyr PTS | Maltose [extracellular space] + Phosphoenolpyruvate [cytosol] -> Maltose 6'-phosphate [cytosol] + Pyruvate [cytosol] | several | - | (CLOINNGCF_964247825_05255 and CLOINNGCF_964247825_05635) or (CLOINNGCF_964247825_08185 and CLOINNGCF_964247825_13280 and CLOINNGCF_964247825_17340) or (CLOINNGCF_964247825_11795 and CLOINNGCF_964247825_13280 and CLOINNGCF_964247825_17270 and CLOINNGCF_964247825_17340) | -
Malate HNa lactate antiporter | 2 H+ [extracellular space] + L-Lactate [cytosol] + L-Malate [extracellular space] + Sodium [cytosol] -> 2 H+ [cytosol] + L-Lactate [extracellular space] + L-Malate [cytosol] + Sodium [extracellular space] | several | - | CLOINNGCF_964247825_16430 | -
Na+/malate symporter | L-Malate [extracellular space] + Sodium [extracellular space] -> L-Malate [periplasm] + Sodium [periplasm] | several | - | - | -
MAN1P transport inout via proton symport | H+ [extracellular space] + D-Mannose 1-phosphate [extracellular space] <-> H+ [cytosol] + D-Mannose 1-phosphate [cytosol] | several | - | - | -
D-mannose transport via PEP:Pyr PTS | D-Mannose [extracellular space] + Phosphoenolpyruvate [cytosol] -> D-Mannose 6-phosphate [cytosol] + Pyruvate [cytosol] | several | - | (CLOINNGCF_964247825_02430 and CLOINNGCF_964247825_04920) or (CLOINNGCF_964247825_02430 and CLOINNGCF_964247825_16995) or (CLOINNGCF_964247825_08050 and CLOINNGCF_964247825_13755) or (CLOINNGCF_964247825_00205 and CLOINNGCF_964247825_15085 and CLOINNGCF_964247825_15090) or (CLOINNGCF_964247825_03595 and CLOINNGCF_964247825_13280 and CLOINNGCF_964247825_17340) or (CLOINNGCF_964247825_11805 and CLOINNGCF_964247825_13280 and CLOINNGCF_964247825_17340) or (CLOINNGCF_964247825_11810 and CLOINNGCF_964247825_13280 and CLOINNGCF_964247825_17340) or (CLOINNGCF_964247825_11815 and CLOINNGCF_964247825_13280 and CLOINNGCF_964247825_17340) or (CLOINNGCF_964247825_02920 and CLOINNGCF_964247825_05120 and CLOINNGCF_964247825_07280 and CLOINNGCF_964247825_07285) or (CLOINNGCF_964247825_03005 and CLOINNGCF_964247825_07810 and CLOINNGCF_964247825_16335 and CLOINNGCF_964247825_17525) or (CLOINNGCF_964247825_11710 and CLOINNGCF_964247825_11715 and CLOINNGCF_964247825_11720 and CLOINNGCF_964247825_11730) or (CLOINNGCF_964247825_13280 and CLOINNGCF_964247825_16990 and CLOINNGCF_964247825_17270 and CLOINNGCF_964247825_17340) | -
L-Methionine S-oxide transport via ABC system | ATP [cytosol] + H2O [cytosol] + L-Methionine Sulfoxide [extracellular space] -> ADP [cytosol] + H+ [cytosol] + L-Methionine Sulfoxide [cytosol] + Phosphate [cytosol] | several | - | CLOINNGCF_964247825_00335 | -
L-Methionine R-oxide transport via ABC system | ATP [cytosol] + H2O [cytosol] + L-methionine-R-sulfoxide [extracellular space] -> ADP [cytosol] + H+ [cytosol] + L-methionine-R-sulfoxide [cytosol] + Phosphate [cytosol] | several | - | CLOINNGCF_964247825_00335 | -
L methionine R oxide transport via ABC system | ATP [cytosol] + H2O [cytosol] + L methionine R oxide [extracellular space] -> ADP [cytosol] + H+ [cytosol] + L methionine R oxide [cytosol] + Phosphate [cytosol] | several | - | CLOINNGCF_964247825_00325 or CLOINNGCF_964247825_16120 | -
L methionine S oxide transport via ABC system | ATP [cytosol] + H2O [cytosol] + L Methionine S oxide [extracellular space] -> ADP [cytosol] + H+ [cytosol] + L Methionine S oxide [cytosol] + Phosphate [cytosol] | several | - | CLOINNGCF_964247825_00325 or CLOINNGCF_964247825_16120 | -
L-methionine transport via ABC system | ATP [cytosol] + H2O [cytosol] + L-Methionine [extracellular space] -> ADP [cytosol] + H+ [cytosol] + L-Methionine [cytosol] + Phosphate [cytosol] | several | - | CLOINNGCF_964247825_00325 or CLOINNGCF_964247825_13680 or CLOINNGCF_964247825_13685 or CLOINNGCF_964247825_16120 or CLOINNGCF_964247825_17395 or (CLOINNGCF_964247825_00325 and CLOINNGCF_964247825_00330) or (CLOINNGCF_964247825_00335 and CLOINNGCF_964247825_17395) | -
Magnesium transport in/out via permease (no H+) | Magnesium [cytosol] <-> Magnesium [extracellular space] | several | - | CLOINNGCF_964247825_00845 or CLOINNGCF_964247825_05970 or CLOINNGCF_964247825_12875 or CLOINNGCF_964247825_15890 or CLOINNGCF_964247825_20075 | -
Mannitol transport via PEP:Pyr PTS | D-Mannitol [extracellular space] + Phosphoenolpyruvate [cytosol] -> D-Mannitol 1-phosphate [cytosol] + Pyruvate [cytosol] | several | - | (CLOINNGCF_964247825_02900 and CLOINNGCF_964247825_10315) or (CLOINNGCF_964247825_13280 and CLOINNGCF_964247825_17340) or (CLOINNGCF_964247825_10315 and CLOINNGCF_964247825_13280 and CLOINNGCF_964247825_17340) or (CLOINNGCF_964247825_02900 and CLOINNGCF_964247825_10320 and CLOINNGCF_964247825_13280 and CLOINNGCF_964247825_17340) | -
Manganese transport via ABC system | ATP [cytosol] + H2O [cytosol] + Manganese [extracellular space] -> ADP [cytosol] + H+ [cytosol] + Manganese [cytosol] + Phosphate [cytosol] | several | 3.6.3.35 | CLOINNGCF_964247825_08735 or CLOINNGCF_964247825_14070 | -
Molybdate transport via ABC system | ATP [cytosol] + H2O [cytosol] + Molybdate [extracellular space] -> ADP [cytosol] + H+ [cytosol] + Molybdate [cytosol] + Phosphate [cytosol] | several | 3.6.3.29 | CLOINNGCF_964247825_07215 or CLOINNGCF_964247825_10270 or CLOINNGCF_964247825_13450 | -
Methanesulfonate transport via ABC system | ATP [cytosol] + H2O [cytosol] + Methanesulfonate [extracellular space] -> ADP [cytosol] + H+ [cytosol] + Methanesulfonate [cytosol] + Phosphate [cytosol] | several | - | CLOINNGCF_964247825_11620 | -
Sodium proton antiporter (H:NA is 2) | 2 H+ [extracellular space] + Sodium [cytosol] -> 2 H+ [cytosol] + Sodium [extracellular space] | several | - | CLOINNGCF_964247825_17835 | -
Phosphate transport via ABC system | ATP [cytosol] + H2O [cytosol] + Phosphate [extracellular space] -> ADP [cytosol] + H+ [cytosol] + 2 Phosphate [cytosol] | several | 3.6.3.27 | CLOINNGCF_964247825_02790 or CLOINNGCF_964247825_10995 or CLOINNGCF_964247825_11000 or CLOINNGCF_964247825_11005 or CLOINNGCF_964247825_18725 or (CLOINNGCF_964247825_10990 and CLOINNGCF_964247825_11005) | -
Diphosphate transport in via ABC system | ATP [cytosol] + H2O [cytosol] + Diphosphate [extracellular space] -> ADP [cytosol] + H+ [cytosol] + Phosphate [cytosol] + Diphosphate [cytosol] | several | - | CLOINNGCF_964247825_02790 | -
Tripeptide Opp3 transport | ATP [cytosol] + H2O [cytosol] + Proline-histidine-glutamine tripeptide [extracellular space] -> ADP [cytosol] + H+ [cytosol] + Phosphate [cytosol] + Proline-histidine-glutamine tripeptide [cytosol] | several | - | CLOINNGCF_964247825_07625 | -
L-proline transport via ABC system | ATP [cytosol] + H2O [cytosol] + L-Proline [extracellular space] -> ADP [cytosol] + H+ [cytosol] + Phosphate [cytosol] + L-Proline [cytosol] | several | - | CLOINNGCF_964247825_05005 or CLOINNGCF_964247825_13680 or CLOINNGCF_964247825_13685 or CLOINNGCF_964247825_16120 or (CLOINNGCF_964247825_05000 and CLOINNGCF_964247825_14865) | -
Putrescine transport via ABC system | ATP [cytosol] + H2O [cytosol] + Putrescine [extracellular space] -> ADP [cytosol] + H+ [cytosol] + Phosphate [cytosol] + Putrescine [cytosol] | several | 3.6.3.31 | CLOINNGCF_964247825_02230 or CLOINNGCF_964247825_06825 or CLOINNGCF_964247825_16525 or (CLOINNGCF_964247825_16230 and CLOINNGCF_964247825_16525) or (CLOINNGCF_964247825_16230 and CLOINNGCF_964247825_17040) or (CLOINNGCF_964247825_16230 and CLOINNGCF_964247825_16235 and CLOINNGCF_964247825_16240) | -
Agmatine/putrescine antiporter (periplasm) | Agmatine [periplasm] + Putrescine [cytosol] <-> Agmatine [cytosol] + Putrescine [periplasm] | several | - | - | -
Raffinose transport in via proton symport | H+ [extracellular space] + Raffinose [extracellular space] -> H+ [cytosol] + Raffinose [cytosol] | several | - | - | -
Riboflavin transport in via proton symport | H+ [extracellular space] + Riboflavin C17H20N4O6 [extracellular space] -> H+ [cytosol] + Riboflavin C17H20N4O6 [cytosol] | several | - | CLOINNGCF_964247825_16295 or (CLOINNGCF_964247825_16560 and CLOINNGCF_964247825_16565 and CLOINNGCF_964247825_16570) | -
L-rhamnose transport (ATP-dependent) | ATP [cytosol] + H2O [cytosol] + L-Rhamnose [extracellular space] -> ADP [cytosol] + H+ [cytosol] + Phosphate [cytosol] + L-Rhamnose [cytosol] | several | - | CLOINNGCF_964247825_13290 and CLOINNGCF_964247825_13295 | -
Salicin transport via PEP:Pyr PTS | Phosphoenolpyruvate [cytosol] + Salicin [extracellular space] -> Pyruvate [cytosol] + Salicin 6-phosphate [cytosol] | several | - | CLOINNGCF_964247825_14910 or (CLOINNGCF_964247825_13280 and CLOINNGCF_964247825_17340) or (CLOINNGCF_964247825_10155 and CLOINNGCF_964247825_13280 and CLOINNGCF_964247825_17340) | -
Tripeptide transport | ATP [cytosol] + H2O [cytosol] + Serine-glutamine-glycine tripeptide [extracellular space] -> ADP [cytosol] + H+ [cytosol] + Phosphate [cytosol] + Serine-glutamine-glycine tripeptide [cytosol] | several | - | CLOINNGCF_964247825_07625 | -
Siderophore Mediated Iron Acquisition: Staphyloferrin A transport via ABC | ATP [cytosol] + H2O [cytosol] + Iron bound extracellular staphyloferrin B [extracellular space] -> ADP [cytosol] + Fe2+ [cytosol] + H+ [cytosol] + Phosphate [cytosol] + Staphyloferrin B [cytosol] | several | - | CLOINNGCF_964247825_02015 | -
Siderophore Mediated Iron Acquisition: Staphyloferrin B transport via ABC | ATP [cytosol] + H2O [cytosol] + Iron bound extracellular staphyloferrin A [extracellular space] -> ADP [cytosol] + Fe2+ [cytosol] + H+ [cytosol] + Phosphate [cytosol] + Staphyloferrin A [cytosol] | several | - | CLOINNGCF_964247825_02015 | -
Siderophore Mediated Iron Acquisition: Staphyloferrin A export | ATP [cytosol] + H2O [cytosol] + Staphyloferrin A [cytosol] -> ADP [cytosol] + H+ [cytosol] + Phosphate [cytosol] + Staphyloferrin A [extracellular space] | several | - | CLOINNGCF_964247825_02015 | -
STFRNAt | Staphyloferrin A [cytosol] -> Staphyloferrin A [extracellular space] | several | - | CLOINNGCF_964247825_16265 | -
Sulfate transport in via proton symport | H+ [extracellular space] + Sulfate [extracellular space] -> H+ [cytosol] + Sulfate [cytosol] | several | - | CLOINNGCF_964247825_06080 | -
Spermidine transport via ABC system | ATP [cytosol] + H2O [cytosol] + Spermidine [extracellular space] -> ADP [cytosol] + H+ [cytosol] + Phosphate [cytosol] + Spermidine [cytosol] | several | 3.6.3.31 | CLOINNGCF_964247825_06825 or CLOINNGCF_964247825_16230 or CLOINNGCF_964247825_16240 or (CLOINNGCF_964247825_16230 and CLOINNGCF_964247825_16525) or (CLOINNGCF_964247825_16230 and CLOINNGCF_964247825_17040) | -
Sucrose ABC transporter (periplasm) | ATP [cytosol] + H2O [cytosol] + Sucrose [periplasm] -> ADP [cytosol] + H+ [cytosol] + Phosphate [cytosol] + Sucrose [cytosol] | several | - | CLOINNGCF_964247825_04710 and CLOINNGCF_964247825_04850 | -
Sucrose transport via PEP:Pyr PTS | Phosphoenolpyruvate [cytosol] + Sucrose [extracellular space] -> Pyruvate [cytosol] + Sucrose 6-phosphate [cytosol] | several | - | (CLOINNGCF_964247825_13280 and CLOINNGCF_964247825_17340) or (CLOINNGCF_964247825_10415 and CLOINNGCF_964247825_13280 and CLOINNGCF_964247825_17340) | -
Sulfate transport via ABC system | ATP [cytosol] + H2O [cytosol] + Sulfate [extracellular space] -> ADP [cytosol] + H+ [cytosol] + Phosphate [cytosol] + Sulfate [cytosol] | several | 3.6.3.25 | CLOINNGCF_964247825_06825 or CLOINNGCF_964247825_07215 or CLOINNGCF_964247825_16525 | -
Taurine transport via ABC system | ATP [cytosol] + H2O [cytosol] + Taurine [extracellular space] -> ADP [cytosol] + H+ [cytosol] + Phosphate [cytosol] + Taurine [cytosol] | several | 3.6.3.36 | CLOINNGCF_964247825_11620 or CLOINNGCF_964247825_13450 or CLOINNGCF_964247825_14865 | -
Trehalose  transport via ABC system | ATP [cytosol] + H2O [cytosol] + Trehalose [extracellular space] -> ADP [cytosol] + H+ [cytosol] + Phosphate [cytosol] + Trehalose [cytosol] | several | - | CLOINNGCF_964247825_04850 | -
Trehalose transport via PEP:Pyr PTS | Phosphoenolpyruvate [cytosol] + Trehalose [extracellular space] -> Pyruvate [cytosol] + Alpha,alpha'-Trehalose 6-phosphate [cytosol] | several | 2.7.1.69 | CLOINNGCF_964247825_13280 and CLOINNGCF_964247825_17340 | -
Thiosulfate transport via ABC system | ATP [cytosol] + H2O [cytosol] + Thiosulfate [extracellular space] -> ADP [cytosol] + H+ [cytosol] + Phosphate [cytosol] + Thiosulfate [cytosol] | several | 3.6.3.25 | CLOINNGCF_964247825_07215 | -
Tetradecanoate transport via proton symport | H+ [periplasm] + Tetradecanoate (n-C14:0) [periplasm] -> H+ [cytosol] + Tetradecanoate (n-C14:0) [cytosol] | several | - | - | -
Uracil transport in via proton symport | H+ [extracellular space] + Uracil [extracellular space] -> H+ [cytosol] + Uracil [cytosol] | several | - | CLOINNGCF_964247825_06375 | -
L-valine transport via ABC system | ATP [cytosol] + H2O [cytosol] + L-Valine [extracellular space] -> ADP [cytosol] + H+ [cytosol] + Phosphate [cytosol] + L-Valine [cytosol] | several | - | CLOINNGCF_964247825_13680 or CLOINNGCF_964247825_13685 or CLOINNGCF_964247825_16120 or (CLOINNGCF_964247825_07585 and CLOINNGCF_964247825_07590 and CLOINNGCF_964247825_07595 and CLOINNGCF_964247825_07600 and CLOINNGCF_964247825_07605) | -
L valine reversible transport via proton symport | H+ [extracellular space] + L-Valine [extracellular space] -> H+ [cytosol] + L-Valine [cytosol] | several | - | CLOINNGCF_964247825_04840 or CLOINNGCF_964247825_16850 or (CLOINNGCF_964247825_04835 and CLOINNGCF_964247825_04840) | -
Xanthine transport in via proton symport | H+ [extracellular space] + Xanthine [extracellular space] -> H+ [cytosol] + Xanthine [cytosol] | several | - | CLOINNGCF_964247825_08715 | -
D-xylose transport via ABC system | ATP [cytosol] + H2O [cytosol] + D-Xylose [extracellular space] -> ADP [cytosol] + H+ [cytosol] + Phosphate [cytosol] + D-Xylose [cytosol] | several | - | (CLOINNGCF_964247825_01640 and CLOINNGCF_964247825_01650) or (CLOINNGCF_964247825_13290 and CLOINNGCF_964247825_13295 and CLOINNGCF_964247825_13300) | -
D-xylose transport in via proton symport | H+ [extracellular space] + D-Xylose [extracellular space] -> H+ [cytosol] + D-Xylose [cytosol] | several | - | CLOINNGCF_964247825_04715 | -
Zinc transport via ABC system | ATP [cytosol] + H2O [cytosol] + Zinc [extracellular space] -> ADP [cytosol] + H+ [cytosol] + Phosphate [cytosol] + Zinc [cytosol] | several | 3.6.3.5 | CLOINNGCF_964247825_00445 or CLOINNGCF_964247825_12840 or CLOINNGCF_964247825_13225 or CLOINNGCF_964247825_13340 or (CLOINNGCF_964247825_00445 and CLOINNGCF_964247825_19775) or (CLOINNGCF_964247825_10270 and CLOINNGCF_964247825_13310) | -
Facilitated diffusion | Folate [extracellular space] -> Folate [cytosol] | several | - | CLOINNGCF_964247825_16560 and CLOINNGCF_964247825_16565 and CLOINNGCF_964247825_16570 | -
Acetoin transport via ABC system | R Acetoin [extracellular space] + ATP [cytosol] + H2O [cytosol] -> R Acetoin [cytosol] + ADP [cytosol] + H+ [cytosol] + Phosphate [cytosol] | several | - | CLOINNGCF_964247825_00925 or (CLOINNGCF_964247825_00930 and CLOINNGCF_964247825_08220 and CLOINNGCF_964247825_19790) | -
Acetoin efflux  via ABC system | R Acetoin [cytosol] + ATP [cytosol] + H2O [cytosol] -> R Acetoin [extracellular space] + ADP [cytosol] + H+ [cytosol] + Phosphate [cytosol] | several | - | CLOINNGCF_964247825_00930 and CLOINNGCF_964247825_08220 and CLOINNGCF_964247825_19790 | -
Choline transport via ABC system | ATP [cytosol] + Choline [extracellular space] + H2O [cytosol] -> ADP [cytosol] + Choline [cytosol] + H+ [cytosol] + Phosphate [cytosol] | several | - | CLOINNGCF_964247825_00615 or CLOINNGCF_964247825_05005 or CLOINNGCF_964247825_09560 or (CLOINNGCF_964247825_05005 and CLOINNGCF_964247825_15775 and CLOINNGCF_964247825_15780) | -
T00114b | ATP [cytosol] + Choline [cytosol] + H2O [cytosol] -> ADP [cytosol] + Choline [extracellular space] + H+ [cytosol] + Phosphate [cytosol] | several | - | - | -
Cobalt (Co+2) transport via diffusion (extracellular to cytoplasm) | Co2+ [cytosol] <-> Co2+ [extracellular space] | several | - | CLOINNGCF_964247825_05970 or CLOINNGCF_964247825_12875 or CLOINNGCF_964247825_15890 | -
Cobalt transport via ABC system | ATP [cytosol] + Co2+ [extracellular space] + H2O [cytosol] -> ADP [cytosol] + Co2+ [cytosol] + H+ [cytosol] + Phosphate [cytosol] | several | - | CLOINNGCF_964247825_04265 or (CLOINNGCF_964247825_10270 and CLOINNGCF_964247825_13310) or (CLOINNGCF_964247825_16560 and CLOINNGCF_964247825_16565 and CLOINNGCF_964247825_16570) | -
Copper transport via ABC system | ATP [cytosol] + Copper [extracellular space] + H2O [cytosol] -> ADP [cytosol] + Copper [cytosol] + H+ [cytosol] + Phosphate [cytosol] | several | 3.6.3.4 | CLOINNGCF_964247825_04565 or CLOINNGCF_964247825_11850 | -
Copper export via ATPase | ATP [cytosol] + Copper [cytosol] + H2O [cytosol] -> ADP [cytosol] + Copper [extracellular space] + H+ [cytosol] + Phosphate [cytosol] | several | 3.6.3.4 | CLOINNGCF_964247825_06750 or CLOINNGCF_964247825_11850 | -
D-methionine transport via ABC system | ATP [cytosol] + H2O [cytosol] + D-Methionine [extracellular space] -> ADP [cytosol] + H+ [cytosol] + D-Methionine [cytosol] + Phosphate [cytosol] | several | - | CLOINNGCF_964247825_00325 or CLOINNGCF_964247825_16120 or CLOINNGCF_964247825_17395 or (CLOINNGCF_964247825_00325 and CLOINNGCF_964247825_00330) or (CLOINNGCF_964247825_00335 and CLOINNGCF_964247825_17395) or (CLOINNGCF_964247825_00335 and CLOINNGCF_964247825_17410) | -
Methionine antiporter | H+ [extracellular space] + D-Methionine [cytosol] -> H+ [cytosol] + D-Methionine [extracellular space] | several | - | CLOINNGCF_964247825_17445 | -
Nickel transport via ABC system | ATP [cytosol] + H2O [cytosol] + Nickel [extracellular space] -> ADP [cytosol] + H+ [cytosol] + Nickel [cytosol] + Phosphate [cytosol] | several | 3.6.3.24 | CLOINNGCF_964247825_10270 or CLOINNGCF_964247825_17410 or (CLOINNGCF_964247825_04935 and CLOINNGCF_964247825_13225) or (CLOINNGCF_964247825_10270 and CLOINNGCF_964247825_13310) | -
Nickel transport in/out via permease(noH+) | Nickel [cytosol] <-> Nickel [extracellular space] | several | - | CLOINNGCF_964247825_05970 | -
D-ribose transport via ABC system | ATP [cytosol] + H2O [cytosol] + D-Ribose [extracellular space] -> ADP [cytosol] + H+ [cytosol] + Phosphate [cytosol] + D-Ribose [cytosol] | several | 3.6.3.17 | CLOINNGCF_964247825_01640 or CLOINNGCF_964247825_01645 or CLOINNGCF_964247825_04850 or CLOINNGCF_964247825_19775 or (CLOINNGCF_964247825_01640 and CLOINNGCF_964247825_16925) or (CLOINNGCF_964247825_01640 and CLOINNGCF_964247825_01650 and CLOINNGCF_964247825_16925) or (CLOINNGCF_964247825_04415 and CLOINNGCF_964247825_04420 and CLOINNGCF_964247825_16910) | -
D ribose transport out via ABC system | ATP [cytosol] + H2O [cytosol] + D-Ribose [cytosol] -> ADP [cytosol] + H+ [cytosol] + Phosphate [cytosol] + D-Ribose [extracellular space] | several | - | CLOINNGCF_964247825_01640 and CLOINNGCF_964247825_16925 | -
Boundary reactions, extracellular space, both ways: Guanosine 3 phosphate; 4-Hydroxy-benzyl alcohol; L Arabinitol; Coenzyme A; Chloride.
Boundary reactions, cytosol, both ways: Arsenite; Hydrogen; Phenylethyl alcohol.
Boundary reactions, cytosol, leaves the system: Staphyloferrin B.